Arginine and Proline Metabolism in Mycolicibacterium fortuitum
Subsystem of Mycobacterium_fortuitum_subsp_fortuitum_DSM_46621 (opencobra/cobratoolbox), a genome-scale metabolic model of Mycolicibacterium fortuitum. It holds 32 reactions and 38 genes.

1. 1-Pyrroline-4-hydroxy-2-carboxylate aminohydrolase (decyclizing)
   H+ + H2O + 1-Pyrroline-4-hydroxy-2-carboxylate <=> Ammonium + 2,5-Dioxopentanoate  (cytosol)
   Genes: g.25575.CDS.1896

2. Trans-aconitate methyltransferase, EC 2.1.1.144
   S-Adenosyl-L-methionine + trans-Aconitate => S-Adenosyl-L-homocysteine + E-3-carboxy-2-pentenedioate 6-methyl ester  (cytosol)
   Genes: g.25575.CDS.671

3. acetylornithine transaminase, EC 2.6.1.11
   2-Oxoglutarate + N(2)-acetyl-L-ornithine <=> L-glutamate(1-) + 2-acetamido-5-oxopentanoate  (cytosol)
   Genes: 1214102.3.peg.3766 or 1214102.3.peg.4938

4. glutamate 5-kinase, EC 2.7.2.11
   L-glutamate(1-) + ATP => ADP + L-Glutamate 5-phosphate  (cytosol)
   Genes: 1214102.3.peg.4788

5. Glutamate-5-semialdehyde dehydrogenase, reversible
   H+ + NADPH + L-Glutamate 5-phosphate <=> NADP+ + phosphate + L-Glutamate 5-semialdehyde  (cytosol)
   Genes: 1214102.3.peg.4779

6. ornithine transacetylase, EC 2.3.1.35
   L-glutamate(1-) + N(2)-acetyl-L-ornithine <=> N-acetyl-L-glutamate(2-) + Ornithine  (cytosol)
   Genes: 1214102.3.peg.2160 or 1214102.3.peg.3768

7. acetylglutamate kinase, EC 2.7.2.8
   ATP + N-acetyl-L-glutamate(2-) => ADP + N-acetyl-L-gamma-glutamyl phosphate(3-)  (cytosol)
   Genes: 1214102.3.peg.3767

8. putative succinylornthine synthesis (hypothetical reaction)
   Ornithine + Succinate => H2O + N2-Succinyl-L-ornithine  (cytosol)

9. N-succinyl-L-ornithine transcarbamylase
   Carbamoyl phosphate + N2-Succinyl-L-ornithine => phosphate + N-succinyl-L-citrulline  (cytosol)

10. N-succinyl-L-citrulline desuccinylase (spontaneous)
   H2O + N-succinyl-L-citrulline => H+ + L-citrulline + Succinate  (cytosol)

11. ornithine transaminase, EC 2.6.1.13
   2-Oxoglutarate + Ornithine => L-glutamate(1-) + L-Glutamate 5-semialdehyde  (cytosol)
   Genes: g.25575.CDS.4672

12. allophanate hydrolase, EC 3.5.1.54
   3 H+ + H2O + Allophanate => 2 CO2 + 2 Ammonium  (cytosol)
   Genes: g.25575.CDS.1319 or (g.25575.CDS.2595 and g.25575.CDS.2735)

13. amidase, EC 3.5.1.4
   H2O + 4-Guanidinobutanamide => Ammonium + 4-Guanidinobutanoate  (cytosol)
   Genes: g.25575.CDS.2394 or g.25575.CDS.4074

14. amidase, EC 3.5.1.11, 3.5.1.4
   H2O + 2-Phenylacetamide => Ammonium + phenylacetate  (cytosol)
   Genes: g.25575.CDS.4074 or g.25575.CDS.2394

15. amidase, EC 3.5.1.4
   H2O + Acetamide => Ammonium + acetate  (cytosol)
   Genes: g.25575.CDS.2394 or g.25575.CDS.4074

16. amidase, EC 3.5.1.4
   H2O + Acrylamide => Ammonium + acrylate  (cytosol)
   Genes: g.25575.CDS.2394 or g.25575.CDS.4074

17. Arginine deiminase
   H2O + L-argininium(1+) => Ammonium + L-citrulline  (cytosol)
   Genes: g.25575.CDS.3693 or g.25575.CDS.3693

18. arginine decarboxylase, EC 4.1.1.19
   H+ + L-argininium(1+) => CO2 + agmatinium(2+)  (cytosol)
   Genes: g.25575.CDS.5273

19. Agmantine deiminase
   H2O + agmatinium(2+) => Ammonium + N-Carbamoylputrescine  (cytosol)
   Genes: g.25575.CDS.2208

20. agmatinase, EC 3.5.3.11
   H2O + agmatinium(2+) => Putrescine + Urea  (cytosol)
   Genes: g.25575.CDS.831

21. urease, EC 3.5.1.5
   2 H+ + H2O + Urea => CO2 + 2 Ammonium  (cytosol)
   Genes: (g.25575.CDS.2676 and g.25575.CDS.2928 and g.25575.CDS.2814) or (g.25575.CDS.2393 and g.25575.CDS.2312 and g.25575.CDS.2514 and unknown gene) or g.25575.CDS.2492

22. Carbamate kinase
   CO2 + Ammonium + ATP => 2 H+ + ADP + Carbamoyl phosphate  (cytosol)

23. N-acetylornithine carbamoyltransferase
   Carbamoyl phosphate + N(2)-acetyl-L-ornithine => phosphate + N-Acetyl-L-citrulline  (cytosol)
   Genes: 1214102.3.peg.3765

24. L-erythro-4-Hydroxyglutamate:2-oxoglutarate aminotransferase, EC 2.6.1.23
   2-Oxoglutarate + erythro-4-hydroxy-L-glutamate(1-) => L-glutamate(1-) + 4-hydroxy-2-oxoglutarate(2-)  (cytosol)
   Genes: g.25575.CDS.294 or g.25575.CDS.793 or g.25575.CDS.244 or g.25575.CDS.4474 or g.25575.CDS.2155 or g.25575.CDS.5535

25. gamma-glutamyl-gamma aminobutyric acid dehydrogenase, EC 1.2.1.-
   H2O + NADP+ + gamma-glutamyl-gamma-butyraldehyde <=> 2 H+ + NADPH + gamma-glutamyl-gamma aminobutyric acid  (cytosol)
   Genes: g.25575.CDS.2894

26. Gamma-glutamyl-gamma aminobutyric acid dehydrogenase, NAD
   H2O + NAD+ + gamma-glutamyl-gamma-butyraldehyde <=> NADH + 2 H+ + gamma-glutamyl-gamma aminobutyric acid  (cytosol)
   Genes: g.25575.CDS.2894

27. 5'-methylthioadenosine phosphorylase, EC 2.4.2.28
   phosphate + 5-Methylthioadenosine => Adenine + 5-Methylthio-5-deoxy-D-ribose 1-phosphate  (cytosol)
   Genes: g.25575.CDS.1520

28. L-ProlineNADP+ 5-oxidoreductase
   NADP+ + L-proline <=> 2 H+ + NADPH + 1-Pyrroline-5-carboxylate  (cytosol)
   Genes: 1214102.3.peg.1762

29. L-ProlineNAD+ 5-oxidoreductase, EC 1.5.1.2, 1.5.99.8
   NAD+ + L-proline => NADH + 2 H+ + 1-Pyrroline-5-carboxylate  (cytosol)
   Genes: g.25575.CDS.1239

30. Proline dehydrogenase, EC 1.5.-.-, 1.5.99.8
   FAD + L-proline => H+ + FADH2 + 1-Pyrroline-5-carboxylate  (cytosol)
   Genes: g.25575.CDS.1578

31. Proline dehydrogenase (trans-4-Hydroxy-L-proline)
   FAD + trans-4-hydroxy-L-proline <=> H+ + FADH2 + L-1-Pyrroline-3-hydroxy-5-carboxylate  (cytosol)
   Genes: g.25575.CDS.1578

32. Succinylarginine dihydrolase, EC 3.5.3.23
   2 H+ + 2 H2O + N2-Succinyl-L-arginine => CO2 + 2 Ammonium + N2-Succinyl-L-ornithine  (cytosol)
   Genes: g.25575.CDS.3693